Organism: Homo sapiens
Category: Metabolite Pathway / Drug Action

Pathway: Proxibarbal Drug Metabolism Action Pathway (SMP0144954, PW146622)